Cardiolipin Biosynthesis CL(10:0/14:1(9Z)/22:1(9Z)/24:1(11Z)) (PW004731)

Organism: Saccharomyces cerevisiae S288C
Source: YMDB

Reactions of these enzymes among the pathway's metabolites
1. PA(10:0/14:1(9Z)) + Hydrogen Ion + Cytidine triphosphate => Pyrophosphate + CDP-DG(10:0/14:1(9Z)); enzyme: Phosphatidate cytidylyltransferase (CDS1), Phosphatidate cytidylyltransferase, mitochondrial (TAM41)
2. CDP-DG(10:0/14:1(9Z)) + Glycerol 3-phosphate => PGP(16:0/16:0) + Hydrogen Ion + Cytidine monophosphate; enzyme: CDP-diacylglycerol--glycerol-3-phosphate 3-phosphatidyltransferase (PGS1)
3. PGP(16:0/16:0) + water => phosphate + PG(16:0/16:0); enzyme: Phosphatidylglycerophosphatase GEP4, mitochondrial (GEP4)
4. PG(16:0/16:0) + CDP-DG(22:1(9Z)/24:1(11Z)) => Cytidine monophosphate + Hydrogen Ion + CL(10:0/14:1(9Z)/22:1(9Z)/24:1(11Z)); enzyme: Cardiolipin synthase (CRD1)
5. CL(10:0/14:1(9Z)/22:1(9Z)/24:1(11Z)) => 1-MLCL(0:0/16:0/16:0/16:0); enzyme: Cld1p (N1P9W4)
6. 2-MLCL(16:0/16:0/16:0/0:0) => CL(10:0/14:1(9Z)/22:1(9Z)/24:1(11Z)); enzyme: Taz1p (N1NWI7)

Proteins
Probable 1-acyl-sn-glycerol-3-phosphate acyltransferase (SLC1, YDL052C, P33333); Glycerol-3-phosphate O-acyltransferase 1 (GPT1, YBL011W, P32784); Glycerol-3-phosphate O-acyltransferase 2 (GPT2, YKR067W, P36148); Lysophospholipid acyltransferase (ALE1, YOR175C, Q08548); CDP-diacylglycerol--glycerol-3-phosphate 3-phosphatidyltransferase (PGS1, YCL004W, P25578); Phosphatidate cytidylyltransferase (CDS1, YBR029C, P38221); Cardiolipin synthase (CRD1, YDL142C, Q07560); Lipase 5 (TGL5, YOR081C, Q12043); Lipase 4 (TGL4, YKR089C, P36165); Phosphatidylglycerophosphatase GEP4, mitochondrial (GEP4, YHR100C, P38812); Taz1p (N1NWI7); Cld1p (N1P9W4); Mitochondrial distribution and morphology protein 35 (MDM35, YKL053C-A, O60200); Mitochondrial distribution and morphology protein 10 (MDM10, YAL010C, P18409); Maintenance of mitochondrial morphology protein 1 (MMM1, YLL006W, P41800); Mitochondrial distribution and morphology protein 34 (MDM34, YGL219C, P53083); Phosphatidate cytidylyltransferase, mitochondrial (TAM41, YGR046W, P53230); Protein UPS1, mitochondrial (UPS1, YLR193C, Q05776); Lysophosphatidic acid:oleoyl-CoA acyltransferase 1 (LOA1, YPR139C, Q06508); Mitochondrial distribution and morphology protein 12 (MDM12, YOL009C, Q92328)

Metabolites
Coenzyme A; Glycerol 3-phosphate; Pyrophosphate; LPA(16:0/0:0); Cytidine triphosphate; Palmityl-CoA; Dihydroxyacetone phosphate; Cytidine monophosphate; NADPH; NADP; hexadec-2-enoyl-CoA; palmitoyl-CoA; hydron; water; phosphate; PA(16:0/16:1(9Z)); CL(10:0/14:1(9Z)/22:1(9Z)/24:1(11Z)); 1-MLCL(0:0/16:0/16:0/16:0); 2-MLCL(16:0/16:0/16:0/0:0); CDP-DG(10:0/14:1(9Z)); CDP-DG(22:1(9Z)/24:1(11Z)); PA(10:0/14:1(9Z)); PGP(16:0/16:0); PG(16:0/16:0); Glycerone phosphate